One subsystem of iYL1228 strain model KP9724, a genome-scale metabolic model of Klebsiella pneumoniae strain KP9724: 18 reactions and 21 genes.

- H+ + 2 Pyruvate -> (S)-2-Acetolactate + CO2 in the cytosol. Acetolactate synthase (EC 2.2.1.6), encoded by (ilvN and ilvB) or (ilvM and ilvG) or (ilvI and ilvH).
- (R)-2,3-Dihydroxy-3-methylbutanoate + NADP+ <-> (S)-2-Acetolactate + H+ + NADPH in the cytosol. Ketol-acid reductoisomerase (2,3-dihydroxy-3-methylbutanoate) (EC 1.1.1.383, 1.1.1.86), encoded by ilvC.
- (R)-2,3-Dihydroxy-3-methylbutanoate -> 3-Methyl-2-oxobutanoate + H2O in the cytosol. Dihydroxy-acid dehydratase (2,3-dihydroxy-3-methylbutanoate) (EC 4.2.1.9), encoded by ilvD.
- 3-Methyl-2-oxobutanoate + Acetyl-CoA + H2O -> 3-Carboxy-3-hydroxy-4-methylpentanoate + CoA + H+ in the cytosol. 2-isopropylmalate synthase (EC 2.3.3.13), encoded by leuA or KPN_03016.
- 2-Isopropylmaleate + H2O <-> 3-Carboxy-3-hydroxy-4-methylpentanoate in the cytosol. 2-isopropylmalate hydratase (EC 4.2.1.33), encoded by leuC and leuD.
- 2-Oxoglutarate + L-Valine <-> 3-Methyl-2-oxobutanoate + L-Glutamate in the cytosol. Valine transaminase (EC 2.6.1.42, 2.6.1.6), encoded by ilvE.
- 2-Oxoglutarate + L-Isoleucine <-> (S)-3-Methyl-2-oxopentanoate + L-Glutamate in the cytosol. Isoleucine transaminase (EC 2.6.1.42), encoded by ilvE.
- 4-Methyl-2-oxopentanoate + L-Glutamate -> 2-Oxoglutarate + L-Leucine in the cytosol. Leucine transaminase (irreversible) (EC 2.6.1.42, 2.6.1.6, 2.6.1.67), encoded by KPN_01365 or tyrB or ilvE.
- 3-Carboxy-2-hydroxy-4-methylpentanoate + NAD+ -> 3-Carboxy-4-methyl-2-oxopentanoate + H+ + NADH in the cytosol. 3-isopropylmalate dehydrogenase (EC 1.1.1.85), encoded by leuB.
- 3-Carboxy-4-methyl-2-oxopentanoate + H+ -> 4-Methyl-2-oxopentanoate + CO2 in the cytosol. 2-Oxo-4-methyl-3-carboxypentanoate decarboxylation (EC 1.1.1.85), encoded by leuB.
- 3-Carboxy-2-hydroxy-4-methylpentanoate <-> 2-Isopropylmaleate + H2O in the cytosol. 3-isopropylmalate dehydratase (EC 4.2.1.33), encoded by leuC and leuD.
- L-Threonine -> 2-Oxobutanoate + Ammonium in the cytosol. L-threonine deaminase (EC 4.3.1.19), encoded by tdcB or sdaB or ilvA or sdaA.
- 2-Oxobutanoate + H+ + Pyruvate -> (S)-2-Aceto-2-hydroxybutanoate + CO2 in the cytosol. 2-aceto-2-hydroxybutanoate synthase (EC 2.2.1.6), encoded by (ilvI and ilvH) or (ilvN and ilvB).
- (S)-2-Aceto-2-hydroxybutanoate + H+ + NADPH <-> (R)-2,3-Dihydroxy-3-methylpentanoate + NADP+ in the cytosol. Ketol-acid reductoisomerase (2-Acetolactate) (EC 1.1.1.86), encoded by ilvC.
- (R)-2,3-Dihydroxy-3-methylpentanoate -> (S)-3-Methyl-2-oxopentanoate + H2O in the cytosol. Dihydroxy-acid dehydratase (2,3-dihydroxy-3-methylpentanoate) (EC 4.2.1.9), encoded by ilvD.
- 2-Oxobutanoate + Hydroxy ethyl Thiamin diphosphate -> (S)-2-Aceto-2-hydroxybutanoate + Thiamine diphosphate in the cytosol. Isoleucine biosynthesi step i, encoded by (ilvG and ilvM) or (ilvI and ilvH) or (ilvN and ilvB).
- H+ + Pyruvate + Thiamine diphosphate -> CO2 + Hydroxy ethyl Thiamin diphosphate in the cytosol. Acetolactate synthase (EC 2.2.1.6), no gene assigned.
- 2-Hydroxy-3-oxopropanoate + H+ + NADH <-> (R)-Glycerate + NAD+ in the cytosol. Tartronate semialdehyde reductase (EC 1.1.1, 1.1.1.60), encoded by garR.

Subsystem: Valine, Leucine, and Isoleucine Metabolism